Folate transport and metabolism - Staphylococcus lugdunensis N920143
KEGG pathway sln04981
Organism: Staphylococcus lugdunensis N920143 (Prokaryotes > Bacteria > Bacilli > Staphylococcus)
Projected from a reference pathway through KEGG orthologs, so not all of it need apply to this organism.
Class: Organismal Systems > Digestive system

Genes
  SLUG_13610: 5-formyltetrahydrofolate cyclo-ligase family protein [K01934; EC 6.3.3.2]
  dfrB (SLUG_15160): dihydrofolate reductase type I [K00287; EC 1.5.1.3]
  glyA (SLUG_09540): serine hydroxymethyltransferase [K00600; EC 2.1.2.1]
  thyA (SLUG_15170): thymidylate synthase [K00560; EC 2.1.1.45]
